One subsystem of 1870984.4 (emmamglass/ProbioticsAndWomensHealth), a genome-scale metabolic model of Anaerococcus mediterraneensis: 6 reactions and 2 genes.
The model file names no subsystems; reactions are grouped by the subsystem or pathway that their identifiers have in BiGG, VMH, KEGG or MetaCyc, so a group may be only a fragment of its pathway.
Gene identifiers with a prefix, such as dpg:DESPIGER_0862, appear to be sequence matches in KEGG and can belong to other species.

- trans-4-Carboxymethylenebut-2-en-4-olide + H2O <-> Maleylacetate + H+ in the cytosol. 4-carboxymethylenebut-2-en-4-olide lactonohydrolase (EC 3.1.1.45), encoded by dpg:DESPIGER_0862.
- 4-Carboxymethylenebut-2-en-4-olide + H2O <-> H+ + Maleylacetate in the cytosol. 4-Carboxymethylenebut-2-en-4-olide lactonohydrolase (EC 3.1.1.45), encoded by dpg:DESPIGER_0862.
- 2,5-Dichloro-carboxymethylenebut-2-en-4-olide + H2O -> 2,5-Dichloro-4-oxohex-2-enedioate + H+ in the cytosol. 4-carboxymethylenebut-2-en-4-olide lactonohydrolase (EC 3.1.1.45), encoded by dpg:DESPIGER_0862.
- 2,3,5-Trichlorodienelactone + H2O -> 2,3,5-Trichloromaleylacetate + H+ in the cytosol. 2,3,5-trichlorodienelactone lactonohydrolase (EC 3.1.1.45), encoded by dpg:DESPIGER_0862.
- Protoanemonin + H2O <-> cis-Acetylacrylate + H+ in the cytosol. Protoanemonin lactonohydrolase (EC 3.1.1.45), encoded by dpg:DESPIGER_0862.
- H2O + Chloroacetic acid <-> H+ + Cl- + Glycolate in the cytosol. Chloroacetic acid halidohydrolase (EC 3.8.1.2, 3.8.1.3), encoded by apr:Apre_1070.

Genes: dpg:DESPIGER_0862, apr:Apre_1070

Subsystem: Chlorocyclohexane and chlorobenzene degradation